Lactobacillus paralimentarius strain KACC 16343 (Tjmoutinho/Lactobacillus): Pantothenate and CoA biosynthesis
Organism: Companilactobacillus paralimentarius
11 reactions and 6 genes.
The model file names no subsystems; reactions are grouped by the subsystem or pathway that their identifiers have in BiGG, VMH, KEGG or MetaCyc, so a group may be only a fragment of its pathway.

1. ATP:pantothenate 4'-phosphotransferase, EC 2.7.1.33
   ATP + PAN ⇌ ADP + H+ + 4-phosphopantothenate  (cytosol)
   Genes: 83526_._4_._peg_._1806 or 83526_._4_._peg_._1806

2. (R)-4'-Phosphopantothenate:L-cysteine ligase, EC 6.3.2.5
   CTP + L-Cysteine + 4-phosphopantothenate → PPi + CMP + 2 H+ + (R)-4'-Phosphopantothenoyl-L-cysteine  (cytosol)
   Genes: 83526_._4_._peg_._2303

3. ATP:pantothenate 4'-phosphotransferase, EC 2.7.1.33
   ATP + N-Pantothenoylcysteine ⇌ ADP + H+ + (R)-4'-Phosphopantothenoyl-L-cysteine  (cytosol)
   Genes: 83526_._4_._peg_._1806

4. N-[(R)-4'-Phosphopantothenoyl]-L-cysteine carboxy-lyase, EC 4.1.1.36
   H+ + (R)-4'-Phosphopantothenoyl-L-cysteine → CO2 + Phosphopantetheine  (cytosol)
   Genes: 83526_._4_._peg_._2303 and 83526_._4_._peg_._2303

5. ATP:pantetheine-4'-phosphate adenylyltransferase, EC 2.7.7.3
   ATP + Phosphopantetheine ⇌ PPi + Dephospho-CoA  (cytosol)
   Genes: 83526_._4_._peg_._517

6. ATP:dephospho-CoA 3'-phosphotransferase, EC 2.7.1.24
   ATP + Dephospho-CoA → ADP + CoA + H+  (cytosol)
   Genes: 83526_._4_._peg_._2439

7. ATP:pantothenate 4'-phosphotransferase, EC 2.7.1.33, 2.7.1.34
   ATP + Pantetheine ⇌ ADP + H+ + Phosphopantetheine  (cytosol)
   Genes: 83526_._4_._peg_._1806

8. [Acyl-carrier-protein] 4'-pantetheine-phosphohydrolase, EC 3.1.4.14
   2 H+ + Phosphopantetheine + apo-ACP → H2O + ACP  (cytosol)

9. (R)-4'-Phosphopantothenate:L-cysteine ligase, EC 6.3.2.5, 6.3.2.51
   ATP + L-Cysteine + 4-phosphopantothenate → PPi + AMP + 2 H+ + (R)-4'-Phosphopantothenoyl-L-cysteine  (cytosol)
   Genes: 83526_._4_._peg_._2303

10. (R)-Pantoate:NADP+ 2-oxidoreductase, EC 1.1.1.169
   NADP + Pantoate ⇌ NADPH + H+ + 2-Dehydropantoate  (cytosol)
   Genes: 83526_._4_._peg_._945 or 83526_._4_._peg_._945

11. 5,10-Methylenetetrahydrofolate:3-methyl-2-oxobutanoate hydroxymethyltransferase, EC 2.1.2.11
   H2O + 3-Methyl-2-oxobutanoate + 5-10-Methylenetetrahydrofolate ⇌ Tetrahydrofolate + 2-Dehydropantoate  (cytosol)
   Genes: 83526_._4_._peg_._2684